KBase model GCF_001886695.1: Fatty acid elongation
Organism: Aurantiacibacter gangjinensis
17 reactions and 6 genes.
The model file names no subsystems; reactions are grouped by the subsystem or pathway that their identifiers have in BiGG, VMH, KEGG or MetaCyc, so a group may be only a fragment of its pathway.

1. (S)-3-Hydroxyhexadecanoyl-CoA:NAD+ oxidoreductase (rxn03239_c0), EC 1.1.1.211, 1.1.1.35
   NAD + (S)-3-Hydroxyhexadecanoyl-CoA ⇌ NADH + H+ + 3-Oxopalmitoyl-CoA  (cytosol)
   Genes: BMF35_RS07980

2. myristoyl-CoA:acetylCoA C-myristoyltransferase (rxn02804_c0), EC 2.3.1.155, 2.3.1.16
   Acetyl-CoA + Myristoyl-CoA ⇌ CoA + 3-Oxopalmitoyl-CoA  (cytosol)
   Genes: BMF35_RS07985 and BMF35_RS10125

3. Hexanoyl-CoA:acetyl-CoA C-acyltransferase (rxn03248_c0), EC 2.3.1.16
   Acetyl-CoA + Hexanoyl-CoA ⇌ CoA + 3-Oxooctanoyl-CoA  (cytosol)
   Genes: BMF35_RS07985 and BMF35_RS10125

4. (S)-Hydroxyoctanoyl-CoA:NAD+ oxidoreductase (rxn03246_c0), EC 1.1.1.211, 1.1.1.35
   NAD + (S)-Hydroxyoctanoyl-CoA ⇌ NADH + H+ + 3-Oxooctanoyl-CoA  (cytosol)
   Genes: BMF35_RS07980

5. (S)-Hydroxydecanoyl-CoA hydro-lyase (rxn03245_c0), EC 4.2.1.17, 4.2.1.74
   (S)-Hydroxydecanoyl-CoA ⇌ H2O + (2E)-Decenoyl-CoA  (cytosol)
   Genes: BMF35_RS10590 and BMF35_RS13085 and BMF35_RS06500

6. (S)-3-Hydroxydodecanoyl-CoA hydro-lyase (rxn02911_c0), EC 4.2.1.17, 4.2.1.74
   (S)-3-Hydroxydodecanoyl-CoA ⇌ H2O + (2E)-Dodecenoyl-CoA  (cytosol)
   Genes: BMF35_RS10590 and BMF35_RS13085 and BMF35_RS06500

7. (S)-3-Hydroxytetradecanoyl-CoA:NAD+ oxidoreductase (rxn06777_c0), EC 1.1.1.211, 1.1.1.35
   NAD + (S)-3-Hydroxytetradecanoyl-CoA ⇌ NADH + H+ + 3-Oxotetradecanoyl-CoA  (cytosol)
   Genes: BMF35_RS07980

8. Lauroyl-CoA:acetyl-CoA C-acyltransferase (rxn06510_c0), EC 2.3.1.16
   Acetyl-CoA + Lauroyl-CoA ⇌ CoA + 3-Oxotetradecanoyl-CoA  (cytosol)
   Genes: BMF35_RS07985 and BMF35_RS10125

9. (S)-3-Hydroxyhexadecanoyl-CoA hydro-lyase (rxn03240_c0), EC 4.2.1.17, 4.2.1.74
   (S)-3-Hydroxyhexadecanoyl-CoA ⇌ H2O + (2E)-Hexadecenoyl-CoA  (cytosol)
   Genes: BMF35_RS13085 and BMF35_RS10590 and BMF35_RS06500

10. (S)-Hydroxydecanoyl-CoA:NAD+ oxidoreductase (rxn03244_c0), EC 1.1.1.211, 1.1.1.35
   NAD + (S)-Hydroxydecanoyl-CoA ⇌ NADH + H+ + 3-Oxodecanoyl-CoA  (cytosol)
   Genes: BMF35_RS07980

11. Octanoyl-CoA:acetyl-CoA C-acyltransferase (rxn02680_c0), EC 2.3.1.16
   Acetyl-CoA + Octanoyl-CoA ⇌ CoA + 3-Oxodecanoyl-CoA  (cytosol)
   Genes: BMF35_RS07985 and BMF35_RS10125

12. (S)-Hydroxyoctanoyl-CoA hydro-lyase (rxn03247_c0), EC 4.2.1.17, 4.2.1.74
   (S)-Hydroxyoctanoyl-CoA ⇌ H2O + (2E)-Octenoyl-CoA  (cytosol)
   Genes: BMF35_RS10590 and BMF35_RS13085 and BMF35_RS06500

13. Decanoyl-CoA:acetyl-CoA C-acyltransferase (rxn03243_c0), EC 2.3.1.16
   Acetyl-CoA + Decanoyl-CoA ⇌ CoA + 3-Oxododecanoyl-CoA  (cytosol)
   Genes: BMF35_RS07985 and BMF35_RS10125

14. (S)-3-Hydroxydodecanoyl-CoA:NAD+ oxidoreductase (rxn03242_c0), EC 1.1.1.211, 1.1.1.35
   NAD + (S)-3-Hydroxydodecanoyl-CoA ⇌ NADH + H+ + 3-Oxododecanoyl-CoA  (cytosol)
   Genes: BMF35_RS07980

15. (S)-Hydroxyhexanoyl-CoA:NAD+ oxidoreductase (rxn03249_c0), EC 1.1.1.211, 1.1.1.35
   NAD + (S)-Hydroxyhexanoyl-CoA ⇌ NADH + H+ + 3-Oxohexanoyl-CoA  (cytosol)
   Genes: BMF35_RS07980

16. butanoyl-CoA:acetyl-CoA C-butanoyltransferase (rxn00874_c0), EC 2.3.1.16, 2.3.1.9
   Acetyl-CoA + Butyryl-CoA ⇌ CoA + 3-Oxohexanoyl-CoA  (cytosol)
   Genes: (BMF35_RS07985 and BMF35_RS10125) or (BMF35_RS07985 and BMF35_RS10125)

17. (S)-3-Hydroxytetradecanoyl-CoA hydro-lyase (rxn03241_c0), EC 4.2.1.17, 4.2.1.74
   (S)-3-Hydroxytetradecanoyl-CoA ⇌ H2O + (2E)-Tetradecenoyl-CoA  (cytosol)
   Genes: BMF35_RS06500 and BMF35_RS10590 and BMF35_RS13085

Genes: BMF35_RS07980, BMF35_RS07985, BMF35_RS10125, BMF35_RS10590, BMF35_RS13085, BMF35_RS06500